A KEGG organism pathway
Organism: Rhizobium sp. 11515TR (Prokaryotes > Bacteria > Alphaproteobacteria > Rhizobium)
Projected from a reference pathway through KEGG orthologs, so not all of it need apply to this organism.

Reaction sequence 1 (genes listed for only part of it):
1) Acetyl-CoA => Pyruvate. Reaction R01196 or R10866. No gene is listed for this step.
2) Pyruvate => Phosphoenolpyruvate. ATP + Pyruvate + Orthophosphate <=> AMP + Phosphoenolpyruvate + Diphosphate (R00206, EC 2.7.9.1). Catalysed by pyruvate, orthophosphate dikinase: CKA34_07900.
3) Phosphoenolpyruvate => Oxaloacetate. Reaction R00345. No gene is listed for this step.
* Alternative to steps 2-3: Pyruvate => Oxaloacetate. ATP + Pyruvate + HCO3- <=> ADP + Orthophosphate + Oxaloacetate (R00344, EC 6.4.1.1). Catalysed by pyruvate carboxylase: pyc (CKA34_01355).
4) Oxaloacetate => (S)-Malate. (S)-Malate + NAD+ <=> Oxaloacetate + NADH + H+ (R00342, EC 1.1.1.37). Catalysed by malate dehydrogenase: mdh (CKA34_00130).
5) (S)-Malate <=> Fumarate. (S)-Malate <=> Fumarate + H2O (R01082, EC 4.2.1.2). Catalysed by fumarate hydratase, class I: CKA34_13615; fumarate hydratase, class II: fumC (CKA34_13610).
6) Fumarate <=> Succinate. Quinone + Succinate <=> Hydroquinone + Fumarate (R02164, EC 1.3.5.1). Catalysed by succinate dehydrogenase flavoprotein subunit: CKA34_00150; succinate dehydrogenase iron-sulfur subunit: CKA34_00145; succinate dehydrogenase cytochrome b subunit: sdhC (CKA34_00160); succinate dehydrogenase membrane anchor subunit: sdhD (CKA34_00155).
7) Succinate => Succinyl-CoA. ATP + Succinate + CoA <=> ADP + Orthophosphate + Succinyl-CoA (R00405, EC 6.2.1.5). Catalysed by succinyl-CoA synthetase alpha subunit: CKA34_00115; succinyl-CoA synthetase beta subunit: CKA34_00125.
8) Succinyl-CoA => 2-Oxoglutarate. Reaction R01197. No gene is listed for this step.
9) 2-Oxoglutarate => Isocitrate. Isocitrate + NADP+ <=> 2-Oxoglutarate + CO2 + NADPH + H+ (R00267, EC 1.1.1.42). Catalysed by isocitrate dehydrogenase: CKA34_13335.
10) Isocitrate => cis-Aconitate. Isocitrate <=> cis-Aconitate + H2O (R01900, EC 4.2.1.3). Catalysed by aconitate hydratase: acnA (CKA34_00375).
11) cis-Aconitate => Citrate. Citrate <=> cis-Aconitate + H2O (R01325, EC 4.2.1.3). Catalysed by aconitate hydratase: acnA.
12) Citrate => (3S)-Citryl-CoA. Reaction R01322. No gene is listed for this step.
13) (3S)-Citryl-CoA => Oxaloacetate + Acetyl-CoA. Reaction R00354. No gene is listed for this step.

Further reactions:
* Acetyl-CoA => Malonyl-CoA. ATP + Acetyl-CoA + HCO3- <=> ADP + Orthophosphate + Malonyl-CoA (R00742, EC 6.4.1.2). Catalysed by acetyl-CoA carboxylase, biotin carboxylase subunit: accC (CKA34_10285), CKA34_24795; acetyl-CoA carboxylase carboxyl transferase subunit alpha: CKA34_19430; acetyl-CoA carboxylase carboxyl transferase subunit beta: CKA34_02970; acetyl-CoA carboxylase biotin carboxyl carrier protein: accB (CKA34_10290), CKA34_24790.
* (S)-Methylmalonyl-CoA => (R)-Methylmalonyl-CoA. (R)-Methylmalonyl-CoA <=> (S)-Methylmalonyl-CoA (R02765, EC 5.1.99.1). Catalysed by methylmalonyl-CoA/ethylmalonyl-CoA epimerase: mce (CKA34_10055).
* (R)-Methylmalonyl-CoA <=> Succinyl-CoA (R00833, EC 5.4.99.2). Catalysed by methylmalonyl-CoA mutase: CKA34_08210, CKA34_08215.
* Acetoacetyl-CoA => Acetyl-CoA. 2 Acetyl-CoA <=> CoA + Acetoacetyl-CoA (R00238, EC 2.3.1.9). Catalysed by acetyl-CoA C-acetyltransferase: CKA34_00835, CKA34_01260, CKA34_06145, CKA34_29715.
* Formate + Tetrahydrofolate => 10-Formyltetrahydrofolate. Tetrahydrofolate + Formate + ATP <=> ADP + Orthophosphate + 10-Formyltetrahydrofolate (R00943, EC 6.3.4.3). Catalysed by formate--tetrahydrofolate ligase: CKA34_15860.
* 10-Formyltetrahydrofolate => 5,10-Methenyltetrahydrofolate. 5,10-Methenyltetrahydrofolate + H2O <=> 10-Formyltetrahydrofolate + H+ (R01655, EC 3.5.4.9). Catalysed by methylenetetrahydrofolate dehydrogenase (NADP+) / methenyltetrahydrofolate cyclohydrolase: CKA34_06550, CKA34_26560, CKA34_31850.
* 5,10-Methenyltetrahydrofolate => 5,10-Methylenetetrahydrofolate. 5,10-Methylenetetrahydrofolate + NADP+ <=> 5,10-Methenyltetrahydrofolate + NADPH (R01220, EC 1.5.1.5). Catalysed by methylenetetrahydrofolate dehydrogenase (NADP+) / methenyltetrahydrofolate cyclohydrolase: CKA34_06550, CKA34_26560, CKA34_31850.
* 5,10-Methylenetetrahydrofolate => 5-Methyltetrahydrofolate. 5-Methyltetrahydrofolate + NAD+ <=> 5,10-Methylenetetrahydrofolate + NADH + H+ (R07168, EC 1.5.1.54). Catalysed by methylenetetrahydrofolate reductase (NADH): CKA34_14140, metF (CKA34_14880).
* Acetyl phosphate <=> Acetate. ATP + Acetate <=> ADP + Acetyl phosphate (R00315, EC 2.7.2.1). Catalysed by acetate kinase: CKA34_27490, CKA34_30655.
* Acetate => Acetyl-CoA. ATP + Acetate + CoA <=> AMP + Diphosphate + Acetyl-CoA (R00235, EC 6.2.1.1). Catalysed by acetyl-CoA synthetase: acs (CKA34_02785), CKA34_19155.

Name of this pathway: Carbon fixation pathways in prokaryotes - Rhizobium sp. 11515TR
KEGG pathway rhr00720
Class: Metabolism > Energy metabolism

Carbon fixation is an important pathway for autotrophs living in various environments. Plants and cyanobacteria fix CO2 as organic compounds using solar energy mainly by the reductive pentose phosphate cycle (also called Calvin cycle, Calvin-Benson cycle, or Calvin-Benson-Bassham cycle). There are, at least, five additional carbon fixation pathways known to exist in autotrophic bacteria and archaea, which differ in reducing compounds, energy source, and oxygen sensitivity of enzymes. (i) The reductive citric acid cycle (Arnon-Buchanan cycle) is found in microaerophiles and anaerobes, such as green sulfur bacteria. In one complete turn of this cycle, four molecules of CO2 are fixed by the enzymes that are sensitive to oxygen, resulting in the production of one molecule of oxaloacetate, which is itself an intermediate of the cycle. (ii) The reductive acetyl-CoA pathway (Wood-Ljungdahl pathway) is found in strictly anaerobic bacteria and archaea (Proteobacteria, Planctomycetes, Spirochaetes, and Euryarchaeota), some of which are methane-forming. A bifunctional enzyme, carbon monoxide dehydrogenase/acetyl-CoA synthase, catalyzes the reactions from CO2 to CO and from CO2 to a methyl group, and then to generate acetyl-CoA. (iii) The 3-hydroxypropionate bicycle is found in some green non-sulphur bacteria of the family Chloroflexaceae. In one complete turn of this bicycle, three molecules of bicarbonate are converted into one molecule of pyruvate. In addition, this bicycle provides the secondary benefit of useful intermediates for biosynthesis: acetyl-CoA, glyoxylate, and succinyl-CoA. (iv) The hydroxypropionate-hydroxybutyrate cycle is found in aerobic Crenarchaeota, Acidianus, Metallosphaera, and Sulfolobales. Some of the intermediates and the carboxylation reactions are the same as in the 3-hydroxypropionate bicycle. One complete turn of this cycle generates two molecules of acetyl-CoA, one of which is reutilized in the the cycle and the other is removed for cell material biosynthesis. (v) The dicarboxylate-hydroxybutyrate cycle was named after its intermediates: succinate (a kind of dicarboxylate) and hydroxybutyrate. This cycle has been found only in Ignicoccus hospitals, a strictly anaerobic hyperthermophilic archaea. Recent genome study suggests that this cycle may exist in Desulfurococcales (to which Ignicoccus belongs) and Thermoproteales (a taxon close to the origin of archaea). The first half of the cycle, from acetyl-CoA to succinate-CoA, corresponds to the reductive citric acid cycle and the latter half of the cycle, from succinate-CoA to two molecules of acetyl-CoA, corresponds to the hydroxypropionate-hydroxybutyrate cycle.
